One subsystem of SRR9222184.asm1 (Gibbons-Lab/2021_microbiome_course_data), a genome-scale metabolic model of an organism or community that the file does not name: 7 reactions and 5 genes.
The model file names no subsystems; reactions are grouped by the subsystem or pathway that their identifiers have in BiGG, VMH, KEGG or MetaCyc, so a group may be only a fragment of its pathway.

- ATP + (R)-Glycerate -> 3-Phospho-D-glycerate + ADP + H+ in the cytosol. Glycerate kinase, encoded by k79_127_10.
- Sn-Glycero-3-phosphocholine + H2O -> Choline + Glycerol 3-phosphate + H+ in the extracellular space. Glycerophosphodiester phosphodiesterase (Glycerophosphocholine), encoded by k79_111_21 or k79_13_17.
- Glycerophosphoglycerol + H2O -> Glycerol 3-phosphate + Glycerol + H+ in the extracellular space. Glycerophosphodiester phosphodiesterase (Glycerophosphoethanolamine), encoded by k79_111_21 or k79_13_17.
- Glycerophosphoserine + H2O -> Glycerol 3-phosphate + H+ + L-Serine in the extracellular space. Glycerophosphodiester phosphodiesterase (Glycerophosphoserine), encoded by k79_111_21 or k79_13_17.
- Glycerophosphoglycerol [extracellular space] + H2O [cytosol] -> Glycerol 3-phosphate [cytosol] + Glycerol [cytosol] + H+ [cytosol]. Glycerophosphodiester phosphodiesterase (Glycerophosphoglycerol), encoded by k79_111_21 or k79_13_17.
- ATP + Glycerol -> ADP + Glycerol 3-phosphate + H+ in the cytosol. Glycerol kinase (reversible), encoded by k79_12_42.
- H2O + Nicotinamide adenine dinucleotide <-> AMP + NMN + 2 H+ in the cytosol. NAD diphosphatase, peroxisomal, encoded by k79_38_10.

Subsystem: Lipid Metabolism